Benzoxazinoid biosynthesis in Burkholderia pseudomallei MSHR346
Subsystem of Path2Models BMID000000140748, a genome-scale metabolic model of Burkholderia pseudomallei MSHR346. It holds 1 reaction.
The model assigns no subsystems; reactions are grouped by the KEGG pathway of their KEGG reaction, so a group may be only a fragment of its pathway. Arrows are two-way because the pipeline did not curate directions.

1. (1S,2R)-1-C-(indol-3-yl)glycerol 3-phosphate D-glyceraldehyde-3-phosphate-lyase (MNXR5141_i), EC 4.1.2.8, 4.2.1.20
   indole + D-glyceraldehyde 3-phosphate ⇌ (1S,2R)-1-C-(indol-3-yl)glycerol 3-phosphate(2-)  (intracellular)
   KEGG R02340